Leptolyngbya_sp.O-77 (paromita98/RECONSTRUCTION-OF-GENOME-SCALE-METABOLIC-MODEL): L-phenylalanine biosynthesis I
Organism: an organism or community that the file does not name
4 reactions and 4 genes.

1. L-Tryptophan:2-oxoglutarate aminotransferase, EC 2.6.1.1, 2.6.1.57, 2.6.1.27
   2-Oxoglutarate + L-Tryptophan <-> L-Glutamate + Indolepyruvate  (cytosol)
   Genes: NZ_AP017367_1_1030362_1029211

2. L-Phenylalanine:2-oxoglutarate aminotransferase, EC 2.6.1.1, 2.6.1.57, 2.6.1.27
   2-Oxoglutarate + L-Phenylalanine <-> L-Glutamate + Phenylpyruvate  (cytosol)
   Genes: NZ_AP017367_1_1030362_1029211 or NZ_AP017367_1_4654066_4652891 or NZ_AP017367_1_504158_505339

3. 5-Hydroxy-L-tryptophan:2-oxoglutarate aminotransferase, EC 2.6.1.1, 2.6.1.57, 2.6.1.27
   2-Oxoglutarate + 5-Hydroxy-L-tryptophan <-> L-Glutamate + 5-Hydroxyindolepyruvate  (cytosol)
   Genes: NZ_AP017367_1_1030362_1029211

4. Chorismate pyruvatemutase, EC 5.4.99.5
   Chorismate -> Prephenate  (cytosol)
   Genes: NZ_AP017367_1_3978707_3977406

Genes: NZ_AP017367_1_1030362_1029211, NZ_AP017367_1_4654066_4652891, NZ_AP017367_1_504158_505339, NZ_AP017367_1_3978707_3977406